Path2Models BMID000000140923: Penicillin and cephalosporin biosynthesis
Organism: Mycobacterium tuberculosis (strain ATCC 25177 / H37Ra)
2 reactions and 2 genes.
The model assigns no subsystems; reactions are grouped by the KEGG pathway of their KEGG reaction, so a group may be only a fragment of its pathway. Arrows are two-way because the pipeline did not curate directions.

- NH4(+) + hydrogen peroxide + (7R)-7-(5-carboxy-5-oxopentanamido)cephalosporanate(2-) ⇌ cephalosporin C(1-) + H2O + dioxygen in the intracellular. cephalosporin C:oxygen oxidoreductase (deaminating) (EC 1.4.3.3), encoded by MRA_1916.
- H2O + penicillin ⇌ penicilloic acid in the intracellular. Penicillin hydrolase (EC 3.5.2.6), encoded by MRA_2082.

Genes: MRA_1916, MRA_2082